Cardiolipin Biosynthesis CL(i-13:0/a-15:0/a-25:0/i-13:0) (SMP0055683, PW056600)

Organism: Homo sapiens
Category: Disease

Summary
Cardiolipin (CL) is an important component of the inner mitochondrial membrane where it constitutes about 20% of the total lipid composition. It is essential for the optimal function of numerous enzymes that are involved in mitochondrial energy metabolism. (Wikipedia) Cardiolipin biosynthesis occurs mainly in the mitochondria, but there also exists an alternative synthesis route for CDP-diacylglycerol that takes place in the endoplasmic reticulum. This second route may supplement this pathway. All membrane-localized enzymes are coloured dark green in the image. First, dihydroxyacetone phosphate (or glycerone phosphate) from glycolysis is used by the cytosolic enzyme glycerol-3-phosphate dehydrogenase [NAD(+)] to synthesize sn-glycerol 3-phosphate. Second, the mitochondrial outer membrane enzyme glycerol-3-phosphate acyltransferase esterifies an acyl-group to the sn-1 position of sn-glycerol 3-phosphate to form 1-acyl-sn-glycerol 3-phosphate (lysophosphatidic acid or LPA). Third, the enzyme 1-acyl-sn-glycerol-3-phosphate acyltransferase converts LPA into phosphatidic acid (PA or 1,2-diacyl-sn-glycerol 3-phosphate) by esterifying an acyl-group to the sn-2 position of the glycerol backbone. PA is then transferred to the inner mitochondrial membrane to continue cardiolipin synthesis. Fourth, magnesium-dependent phosphatidate cytidylyltransferase catalyzes the conversion of PA into CDP-diacylglycerol. Fifth, CDP-diacylglycerol--glycerol-3-phosphate 3-phosphatidyltransferase synthesizes phosphatidylglycerophosphate (PGP). Sixth, phosphatidylglycerophosphatase and protein-tyrosine phosphatase dephosphorylates PGP to form phosphatidylglycerol (PG). Last, cardiolipin synthase catalyzes the synthesis of cardiolipin by transferring a phosphatidyl group from a second CDP-diacylglycerol to PG. It requires a divalent metal cation cofactor. Newly synthesized cardiolipins undergo remodeling, a process carried out by the enzyme tafazzin. A mutated tafazzin gene disrupts this post-synthetic remodeling and causes Barth syndrome (BTHS), an X-linked human disease (PMID: 16973164). BTHS patients seem to lack acyl specificity and consequently, many potential cardiolipin species can exist (PMID: 16226238).

Proteins
Phosphatidate cytidylyltransferase 2 (CDS2, O95674); Cardiolipin synthase (CRLS1, Q9UJA2); CDP-diacylglycerol--glycerol-3-phosphate 3-phosphatidyltransferase, mitochondrial (PGS1, Q32NB8); Glycerol-3-phosphate acyltransferase 1, mitochondrial (GPAM, Q9HCL2); Glycerol-3-phosphate dehydrogenase [NAD(+)], cytoplasmic (GPD1, P21695); Phosphatidylglycerophosphatase and protein-tyrosine phosphatase 1 (PTPMT1, Q8WUK0); 1-acyl-sn-glycerol-3-phosphate acyltransferase epsilon (AGPAT5, Q9NUQ2)

Metabolites
Anteisopentadecanoyl-CoA; CDP-DG(a-25:0/i-13:0); CDP-DG(i-13:0/a-15:0); CL(i-13:0/a-15:0/a-25:0/i-13:0); Coenzyme A; Cytidine monophosphate; Cytidine triphosphate; Dihydroxyacetone phosphate; Glycerol 3-phosphate; Hydrogen Ion; Isotridecanoyl-CoA; LPA(i-13:0/0:0); NAD; NADH; PA(i-13:0/a-15:0); PG(i-13:0/a-15:0); PGP(i-13:0/a-15:0); Phosphate; Pyrophosphate; Water

Reactions and transport
1. NADH + Dihydroxyacetone phosphate + Hydrogen Ion => NAD + Glycerol 3-phosphate; enzyme: Glycerol-3-phosphate dehydrogenase [NAD(+)], cytoplasmic (GPD1)
2. Isotridecanoyl-CoA + Glycerol 3-phosphate => Coenzyme A + LPA(i-13:0/0:0); enzyme: Glycerol-3-phosphate acyltransferase 1, mitochondrial (GPAM)
3. LPA(i-13:0/0:0) + Anteisopentadecanoyl-CoA => Coenzyme A + PA(i-13:0/a-15:0); enzyme: 1-acyl-sn-glycerol-3-phosphate acyltransferase epsilon (AGPAT5)
4. Cytidine triphosphate + PA(i-13:0/a-15:0) => CDP-DG(i-13:0/a-15:0) + Pyrophosphate; enzyme: Phosphatidate cytidylyltransferase 2 (CDS2); EC 2.7.7.41
5. CDP-DG(i-13:0/a-15:0) + Glycerol 3-phosphate => PGP(i-13:0/a-15:0) + Cytidine monophosphate; enzyme: CDP-diacylglycerol--glycerol-3-phosphate 3-phosphatidyltransferase, mitochondrial (PGS1); EC 2.7.8.5
6. PGP(i-13:0/a-15:0) + Water => PG(i-13:0/a-15:0) + Phosphate; enzyme: Phosphatidylglycerophosphatase and protein-tyrosine phosphatase 1 (PTPMT1)
7. CDP-DG(a-25:0/i-13:0) + PG(i-13:0/a-15:0) => Cytidine monophosphate + CL(i-13:0/a-15:0/a-25:0/i-13:0); enzyme: Cardiolipin synthase (CRLS1)

Linked pathways
Glycolysis via Dihydroxyacetone phosphate

References
PMID 16678169, PMID 21173190, PMID 22409430, PMID 18238778, PMID 16460752, PMID 24549054, PMID 7772607, PMID 14702039, PMID 17974005